A KEGG organism pathway
Organism: Streptomyces sp. N50 (Prokaryotes > Bacteria > Actinomycetota > Streptomyces)
Derived from the reference map by orthology, which does not show that the pathway is active here.
Only part of this genome's gene assignments is listed here.

## Reactions
* 2-Hydroxy-2,4-pentadienoate => 4-Hydroxy-2-oxopentanoate. 2-Hydroxy-2,4-pentadienoate + H2O <=> 4-Hydroxy-2-oxopentanoate (R02601, EC 4.2.1.80). Catalysed by 2-keto-4-pentenoate hydratase: mhpD (R2B38_42055).
* 2-Hydroxy-5-carboxymethylmuconate semialdehyde => 5-Carboxymethyl-2-hydroxymuconate. 2-Hydroxy-5-carboxymethylmuconate semialdehyde + NAD+ + H2O <=> 5-Carboxymethyl-2-hydroxymuconate + NADH + H+ (R04418, EC 1.2.1.60). Catalysed by 5-carboxymethyl-2-hydroxymuconic-semialdehyde dehydrogenase: hpaE (R2B38_43935).
* 2-Oxo-2,3-dihydrofuran-5-acetate => 3-Oxoadipate. 2-Oxo-2,3-dihydrofuran-5-acetate + H2O <=> 3-Oxoadipate (R02991, EC 3.1.1.24). Catalysed by 3-oxoadipate enol-lactonase / 4-carboxymuconolactone decarboxylase: pcaC (R2B38_34315).
* 3,4-Dihydroxybenzoate => 3-Carboxy-cis,cis-muconate. 3,4-Dihydroxybenzoate + Oxygen <=> 3-Carboxy-cis,cis-muconate (R01631, EC 1.13.11.3). Catalysed by protocatechuate 3,4-dioxygenase, alpha subunit: pcaG (R2B38_36520); protocatechuate 3,4-dioxygenase, beta subunit: pcaH (R2B38_36525).
* 3-Carboxy-cis,cis-muconate => 2-Carboxy-2,5-dihydro-5-oxofuran-2-acetate. 2-Carboxy-2,5-dihydro-5-oxofuran-2-acetate <=> 3-Carboxy-cis,cis-muconate (R03307, EC 5.5.1.2). Catalysed by 3-carboxy-cis,cis-muconate cycloisomerase: pcaB (R2B38_36515).
* 2-Carboxy-2,5-dihydro-5-oxofuran-2-acetate => 2-Oxo-2,3-dihydrofuran-5-acetate. 2-Carboxy-2,5-dihydro-5-oxofuran-2-acetate <=> 2-Oxo-2,3-dihydrofuran-5-acetate + CO2 (R03470, EC 4.1.1.44). Catalysed by 3-oxoadipate enol-lactonase / 4-carboxymuconolactone decarboxylase: pcaC.
* 2-Chloromaleylacetate => 2-Maleylacetate. 2-Chloromaleylacetate + NADH <=> 2-Maleylacetate + NAD+ + Cl- (R05355, EC 1.3.1.32). Catalysed by maleylacetate reductase: R2B38_37750.
* 1-Hydroxymethylnaphthalene => 1-Naphthaldehyde. 1-Hydroxymethylnaphthalene + NAD+ <=> 1-Naphthaldehyde + NADH + H+ (R06917, EC 1.1.1.1). Catalysed by S-(hydroxymethyl)glutathione dehydrogenase / alcohol dehydrogenase: R2B38_06590, R2B38_10655.
* (2-Naphthyl)methanol => 2-Naphthaldehyde. (2-Naphthyl)methanol + NAD+ <=> 2-Naphthaldehyde + NADH + H+ (R06927, EC 1.1.1.1). Catalysed by S-(hydroxymethyl)glutathione dehydrogenase / alcohol dehydrogenase: R2B38_06590, R2B38_10655.
* 2-Bromomaleylacetate => 2-Maleylacetate. 2-Bromomaleylacetate + NADH + H+ <=> 2-Maleylacetate + NAD+ + Bromide (R07781, EC 1.3.1.32). Catalysed by maleylacetate reductase: R2B38_37750.

Name of this pathway: Degradation of aromatic compounds - Streptomyces sp. N50
KEGG pathway strk01220
Class: Pathway map
